A KEGG organism pathway
Organism: Helicobacter pylori 51 (Prokaryotes > Bacteria > Campylobacterota > Helicobacter)
Projected from a reference pathway through KEGG orthologs, so not all of it need apply to this organism.

Reaction sequence 1 (genes listed for only part of it):
(1) L-Aspartate => Iminoaspartate. Reaction R00481 or R07410 or R07407. No gene is listed for this step.
(2) Iminoaspartate => Quinolinate. Quinolinate + 2 H2O + Orthophosphate <=> Iminoaspartate + Glycerone phosphate (R04292, EC 2.5.1.72). Catalysed by quinolinate synthase: nadA (KHP_0046).
(3) Quinolinate => Nicotinate D-ribonucleotide. Nicotinate D-ribonucleotide + Diphosphate + CO2 <=> Quinolinate + 5-Phospho-alpha-D-ribose 1-diphosphate (R03348, EC 2.4.2.19). Catalysed by nicotinate-nucleotide pyrophosphorylase (carboxylating): nadC (KHP_0047).
(4) Nicotinate D-ribonucleotide <=> Deamino-NAD+. ATP + Nicotinate D-ribonucleotide <=> Diphosphate + Deamino-NAD+ (R03005, EC 2.7.7.18). Catalysed by nicotinate-nucleotide adenylyltransferase: nadD (KHP_1229).
(5) Deamino-NAD+ => NAD+. ATP + Deamino-NAD+ + Ammonia <=> AMP + Diphosphate + NAD+ (R00189, EC 6.3.1.5). Catalysed by NAD+ synthase: nadE (KHP_0322).

Further reactions:
Nicotinate D-ribonucleotide => Nicotinate D-ribonucleoside. Nicotinate D-ribonucleotide + H2O <=> Nicotinate D-ribonucleoside + Orthophosphate (R03346, EC 3.1.3.5). Catalysed by 5'/3'-nucleotidase: surE (KHP_0868).
Nicotinate D-ribonucleoside <=> Nicotinate. Nicotinate D-ribonucleoside + Orthophosphate <=> Nicotinate + alpha-D-Ribose 1-phosphate + H+ (R02295, EC 2.4.2.1). Catalysed by purine-nucleoside phosphorylase: deoD (KHP_1075).
Nicotinamide D-ribonucleotide <=> NAD+. ATP + Nicotinamide D-ribonucleotide <=> Diphosphate + NAD+ (R00137, EC 2.7.7.18). Catalysed by nicotinate-nucleotide adenylyltransferase: nadD.
NAD+ => NADP+. ATP + NAD+ <=> ADP + NADP+ (R00104, EC 2.7.1.23). Catalysed by NAD+ kinase: ppnK (KHP_1395).
NAD+ => Nicotinamide. NAD+ + Histone N6-acetyl-L-lysine + H2O <=> Nicotinamide + Histone-L-lysine + O-Acetyl-ADP-ribose + H+ (R10633, EC 2.3.1.286). Catalysed by NAD-dependent protein deacetylase/lipoamidase: KHP_1155.
NAD+ => Nicotinamide. NAD+ + Protein N6-acetyl-L-lysine + H2O <=> Nicotinamide + Protein lysine + O-Acetyl-ADP-ribose + H+ (R10634, EC 2.3.1.286). Catalysed by NAD-dependent protein deacetylase/lipoamidase: KHP_1155.
Nicotinamide D-ribonucleotide => Nicotinamide-beta-riboside. Nicotinamide D-ribonucleotide + H2O <=> Nicotinamide-beta-riboside + Orthophosphate (R02323, EC 3.1.3.5). Catalysed by 5'/3'-nucleotidase: surE.
Nicotinamide-beta-riboside <=> Nicotinamide. Nicotinamide-beta-riboside + Orthophosphate <=> Nicotinamide + alpha-D-Ribose 1-phosphate (R02294, EC 2.4.2.1). Catalysed by purine-nucleoside phosphorylase: deoD.

The pathway described above: Nicotinate and nicotinamide metabolism - Helicobacter pylori 51
KEGG pathway hpd00760
Class: Metabolism > Metabolism of cofactors and vitamins
